One subsystem of EMBL GEMs Weissella paramesenteroides ATCC 33313, a genome-scale metabolic model of Weissella paramesenteroides ATCC 33313: 83 reactions and 26 genes.
The model file names no subsystems; reactions are grouped by the subsystem or pathway that their identifiers have in BiGG, VMH, KEGG or MetaCyc, so a group may be only a fragment of its pathway.

1. 3-oxoacyl-[acyl-carrier-protein] reductase (n-C4:0), EC 1.1.1.100
   Acetoacetyl-ACP + H+ + Nicotinamide adenine dinucleotide phosphate - reduced <-> (3R)-3-Hydroxyacyl-[acyl-carrier protein] + Nicotinamide adenine dinucleotide phosphate  (cytosol)
   Genes: WP_002827595.1 or WP_002828047.1

2. 3-hydroxyacyl-[acyl-carrier-protein] dehydratase (n-C4:0), EC 4.2.1.58
   (3R)-3-Hydroxyacyl-[acyl-carrier protein] -> But-2-enoyl-[acyl-carrier protein] + H2O  (cytosol)
   Genes: fabZ or fabZ

3. Enoyl-[acyl-carrier-protein] reductase (NADH) (n-C4:0), EC 2.3.1.-
   But-2-enoyl-[acyl-carrier protein] + H+ + Nicotinamide adenine dinucleotide - reduced -> Butyryl-ACP (n-C4:0ACP) + Nicotinamide adenine dinucleotide  (cytosol)
   Genes: WP_002827597.1

4. 3-oxoacyl-[acyl-carrier-protein] synthase (n-C6:0), EC 2.3.1.86
   Butyryl-ACP (n-C4:0ACP) + H+ + Malonyl-[acyl-carrier protein] -> 3-Oxohexanoyl-[acyl-carrier protein] + Acyl carrier protein + CO2  (cytosol)
   Genes: fabF or QRX23_RS03165 or WP_002828912.1

5. 3-oxoacyl-[acyl-carrier-protein] reductase (n-C6:0), EC 2.3.1.86
   3-Oxohexanoyl-[acyl-carrier protein] + H+ + Nicotinamide adenine dinucleotide phosphate - reduced <-> (R)-3-Hydroxyhexanoyl-[acyl-carrier protein] + Nicotinamide adenine dinucleotide phosphate  (cytosol)
   Genes: WP_002827595.1 or WP_002828047.1

6. 3-hydroxyacyl-[acyl-carrier-protein] dehydratase (n-C6:0), EC 4.2.1.59
   (R)-3-Hydroxyhexanoyl-[acyl-carrier protein] -> H2O + Trans-Hex-2-enoyl-[acyl-carrier protein]  (cytosol)
   Genes: fabZ or fabZ

7. Enoyl-[acyl-carrier-protein] reductase (NADH) (n-C6:0), EC 2.3.1.-
   H+ + Nicotinamide adenine dinucleotide - reduced + Trans-Hex-2-enoyl-[acyl-carrier protein] -> Hexanoyl-ACP (n-C6:0ACP) + Nicotinamide adenine dinucleotide  (cytosol)
   Genes: WP_002827597.1

8. 3-oxoacyl-[acyl-carrier-protein] synthase (n-C8:0), EC 2.3.1.86
   H+ + Hexanoyl-ACP (n-C6:0ACP) + Malonyl-[acyl-carrier protein] -> 3-Oxooctanoyl-[acyl-carrier protein] + Acyl carrier protein + CO2  (cytosol)
   Genes: fabF or QRX23_RS03165 or WP_002828912.1

9. 3-oxoacyl-[acyl-carrier-protein] reductase (n-C8:0), EC 2.3.1.86
   3-Oxooctanoyl-[acyl-carrier protein] + H+ + Nicotinamide adenine dinucleotide phosphate - reduced <-> (R)-3-Hydroxyoctanoyl-[acyl-carrier protein] + Nicotinamide adenine dinucleotide phosphate  (cytosol)
   Genes: WP_002827595.1 or WP_002828047.1

10. 3-hydroxyacyl-[acyl-carrier-protein] dehydratase (n-C8:0), EC 4.2.1.59
   (R)-3-Hydroxyoctanoyl-[acyl-carrier protein] -> H2O + Trans-Oct-2-enoyl-[acyl-carrier protein]  (cytosol)
   Genes: fabZ or fabZ

11. Enoyl-[acyl-carrier-protein] reductase (NADH) (n-C8:0), EC 2.3.1.-
   H+ + Nicotinamide adenine dinucleotide - reduced + Trans-Oct-2-enoyl-[acyl-carrier protein] -> Nicotinamide adenine dinucleotide + Octanoyl-ACP (n-C8:0ACP)  (cytosol)
   Genes: WP_002827597.1

12. 3-oxoacyl-[acyl-carrier-protein] synthase (n-C10:0), EC 2.3.1.86
   H+ + Malonyl-[acyl-carrier protein] + Octanoyl-ACP (n-C8:0ACP) -> 3-Oxodecanoyl-[acyl-carrier protein] + Acyl carrier protein + CO2  (cytosol)
   Genes: fabF or QRX23_RS03165 or WP_002828912.1

13. 3-oxoacyl-[acyl-carrier-protein] reductase (n-C10:0), EC 2.3.1.86
   3-Oxodecanoyl-[acyl-carrier protein] + H+ + Nicotinamide adenine dinucleotide phosphate - reduced <-> (R)-3-Hydroxydecanoyl-[acyl-carrier protein] + Nicotinamide adenine dinucleotide phosphate  (cytosol)
   Genes: WP_002827595.1 or WP_002828047.1

14. 3-hydroxyacyl-[acyl-carrier-protein] dehydratase (n-C10:0), EC 4.2.1.59
   (R)-3-Hydroxydecanoyl-[acyl-carrier protein] -> H2O + Trans-Dec-2-enoyl-[acyl-carrier protein]  (cytosol)
   Genes: fabZ or fabZ

15. Enoyl-[acyl-carrier-protein] reductase (NADH) (n-C10:0), EC 2.3.1.-
   H+ + Nicotinamide adenine dinucleotide - reduced + Trans-Dec-2-enoyl-[acyl-carrier protein] -> Decanoyl-ACP (n-C10:0ACP) + Nicotinamide adenine dinucleotide  (cytosol)
   Genes: WP_002827597.1

16. 3-oxoacyl-[acyl-carrier-protein] synthase (n-C12:0), EC 2.3.1.86
   Decanoyl-ACP (n-C10:0ACP) + H+ + Malonyl-[acyl-carrier protein] -> 3-Oxododecanoyl-[acyl-carrier protein] + Acyl carrier protein + CO2  (cytosol)
   Genes: fabF or QRX23_RS03165 or WP_002828912.1

17. 3-oxoacyl-[acyl-carrier-protein] reductase (n-C12:0), EC 2.3.1.86
   3-Oxododecanoyl-[acyl-carrier protein] + H+ + Nicotinamide adenine dinucleotide phosphate - reduced <-> (R)-3-Hydroxydodecanoyl-[acyl-carrier protein] + Nicotinamide adenine dinucleotide phosphate  (cytosol)
   Genes: WP_002827595.1 or WP_002828047.1

18. 3-hydroxyacyl-[acyl-carrier-protein] dehydratase (n-C12:0), EC 4.2.1.59
   (R)-3-Hydroxydodecanoyl-[acyl-carrier protein] -> H2O + Trans-Dodec-2-enoyl-[acyl-carrier protein]  (cytosol)
   Genes: fabZ or fabZ

19. Enoyl-[acyl-carrier-protein] reductase (NADH) (n-C12:0), EC 2.3.1.-
   H+ + Nicotinamide adenine dinucleotide - reduced + Trans-Dodec-2-enoyl-[acyl-carrier protein] -> Dodecanoyl-ACP (n-C12:0ACP) + Nicotinamide adenine dinucleotide  (cytosol)
   Genes: WP_002827597.1

20. 3-oxoacyl-[acyl-carrier-protein] synthase (n-C14:0), EC 2.3.1.86
   Dodecanoyl-ACP (n-C12:0ACP) + H+ + Malonyl-[acyl-carrier protein] -> 3-Oxotetradecanoyl-[acyl-carrier protein] + Acyl carrier protein + CO2  (cytosol)
   Genes: fabF or QRX23_RS03165 or WP_002828912.1

21. 3-oxoacyl-[acyl-carrier-protein] reductase (n-C14:0), EC 2.3.1.86
   3-Oxotetradecanoyl-[acyl-carrier protein] + H+ + Nicotinamide adenine dinucleotide phosphate - reduced <-> (R)-3-Hydroxytetradecanoyl-[acyl-carrier protein] + Nicotinamide adenine dinucleotide phosphate  (cytosol)
   Genes: WP_002827595.1 or WP_002828047.1

22. 3-hydroxyacyl-[acyl-carrier-protein] dehydratase (n-C14:0), EC 4.2.1.59
   (R)-3-Hydroxytetradecanoyl-[acyl-carrier protein] -> H2O + Trans-Tetradec-2-enoyl-[acyl-carrier protein]  (cytosol)
   Genes: fabZ or fabZ

23. Enoyl-[acyl-carrier-protein] reductase (NADH) (n-C14:0), EC 2.3.1.-
   H+ + Nicotinamide adenine dinucleotide - reduced + Trans-Tetradec-2-enoyl-[acyl-carrier protein] -> Myristoyl-ACP (n-C14:0ACP) + Nicotinamide adenine dinucleotide  (cytosol)
   Genes: WP_002827597.1

24. 3-oxoacyl-[acyl-carrier-protein] synthase (n-C16:0), EC 2.3.1.86
   H+ + Malonyl-[acyl-carrier protein] + Myristoyl-ACP (n-C14:0ACP) -> 3-Oxohexadecanoyl-[acyl-carrier protein] + Acyl carrier protein + CO2  (cytosol)
   Genes: fabF or QRX23_RS03165 or WP_002828912.1

25. 3-oxoacyl-[acyl-carrier-protein] reductase (n-C16:0), EC 2.3.1.86
   3-Oxohexadecanoyl-[acyl-carrier protein] + H+ + Nicotinamide adenine dinucleotide phosphate - reduced <-> R-3-hydroxypalmitoyl-[acyl-carrier protein] + Nicotinamide adenine dinucleotide phosphate  (cytosol)
   Genes: WP_002827595.1 or WP_002828047.1

26. 3-hydroxyacyl-[acyl-carrier-protein] dehydratase (n-C16:0), EC 4.2.1.59
   R-3-hydroxypalmitoyl-[acyl-carrier protein] -> H2O + Trans-Hexadec-2-enoyl-[acyl-carrier protein]  (cytosol)
   Genes: fabZ or fabZ

27. Enoyl-[acyl-carrier-protein] reductase (NADH) (n-C16:0), EC 1.3.1.9
   H+ + Nicotinamide adenine dinucleotide - reduced + Trans-Hexadec-2-enoyl-[acyl-carrier protein] -> Nicotinamide adenine dinucleotide + Palmitoyl-ACP (n-C16:0ACP)  (cytosol)
   Genes: WP_002827597.1

28. 3-oxoacyl-[acyl-carrier-protein] synthase (n-C18:0), EC 2.3.1.41
   H+ + Malonyl-[acyl-carrier protein] + Palmitoyl-ACP (n-C16:0ACP) -> 3-Oxooctadecanoyl-[acyl-carrier protein] + Acyl carrier protein + CO2  (cytosol)
   Genes: fabF or QRX23_RS03165 or WP_002828912.1

29. 3-oxoacyl-[acyl-carrier-protein] reductase (n-C18:0), EC 1.1.1.100
   3-Oxooctadecanoyl-[acyl-carrier protein] + H+ + Nicotinamide adenine dinucleotide phosphate - reduced <-> (R)-3-Hydroxyoctadecanoyl-[acyl-carrier protein] + Nicotinamide adenine dinucleotide phosphate  (cytosol)
   Genes: WP_002827595.1 or WP_002828047.1

30. 3-hydroxyacyl-[acyl-carrier-protein] dehydratase (n-C18:0), EC 4.2.1.61
   (R)-3-Hydroxyoctadecanoyl-[acyl-carrier protein] -> H2O + Trans-octadec-2-enoyl-[acyl-carrier protein]  (cytosol)
   Genes: fabZ or fabZ

31. Enoyl-[acyl-carrier-protein] reductase (NADH) (n-C18:0), EC 1.3.1.9
   H+ + Nicotinamide adenine dinucleotide - reduced + Trans-octadec-2-enoyl-[acyl-carrier protein] -> Nicotinamide adenine dinucleotide + Octadecanoyl-ACP (n-C18:0ACP)  (cytosol)
   Genes: WP_002827597.1

32. Acyl-[acyl-carrier-protein] synthetase (n-C14:0), EC 6.2.1.20
   Acyl carrier protein + ATP + Tetradecanoate (n-C14:0) -> AMP + Myristoyl-ACP (n-C14:0ACP) + Diphosphate  (cytosol)

33. Acyl-[acyl-carrier-protein] synthetase  (n-C16:0), EC 6.2.1.20
   Acyl carrier protein + ATP + Hexadecanoate (n-C16:0) -> AMP + Palmitoyl-ACP (n-C16:0ACP) + Diphosphate  (cytosol)

34. Acyl-[acyl-carrier-protein] synthetase  (n-C16:1)
   Acyl carrier protein + ATP + Hexadecenoate (n-C16:1) -> AMP + Cis-hexadec-9-enoyl-[acyl-carrier protein] (n-C16:1) + Diphosphate  (cytosol)

35. 3-oxoacyl-[acyl-carrier-protein] synthase (n-C18:1), EC 2.3.1.179
   H+ + Cis-hexadec-9-enoyl-[acyl-carrier protein] (n-C16:1) + Malonyl-[acyl-carrier protein] -> 3-oxo-cis-vacc-11-enoyl-[acyl-carrier protein] + Acyl carrier protein + CO2  (cytosol)
   Genes: fabF or QRX23_RS03165 or WP_002828912.1

36. 3-oxoacyl-[acyl-carrier-protein] reductase (n-C18:1), EC 1.1.1.100
   3-oxo-cis-vacc-11-enoyl-[acyl-carrier protein] + H+ + Nicotinamide adenine dinucleotide phosphate - reduced -> (R)-3-hydroxy-cis-vacc-11-enoyl-[acyl-carrier protein] + Nicotinamide adenine dinucleotide phosphate  (cytosol)
   Genes: WP_002827595.1 or WP_002828047.1

37. 3-hydroxyacyl-[acyl-carrier-protein] dehydratase (n-C18:1), EC 4.2.1.61
   (R)-3-hydroxy-cis-vacc-11-enoyl-[acyl-carrier protein] -> H2O + Trans-3-cis-11-vacceoyl-[acyl-carrier protein]  (cytosol)
   Genes: fabZ or fabZ

38. Enoyl-[acyl-carrier-protein] reductase (NADH) (n-C18:1), EC 1.3.1.9
   H+ + Nicotinamide adenine dinucleotide - reduced + Trans-3-cis-11-vacceoyl-[acyl-carrier protein] -> Nicotinamide adenine dinucleotide + Cis-octadec-11-enoyl-[acyl-carrier protein] (n-C18:1)  (cytosol)
   Genes: WP_002827597.1

39. Acyl-[acyl-carrier-protein] synthetase  (n-C18:1)
   Acyl carrier protein + ATP + Octadecenoate (n-C18:1) -> AMP + Cis-octadec-11-enoyl-[acyl-carrier protein] (n-C18:1) + Diphosphate  (cytosol)

40. Acyl-[acyl-carrier-protein] synthetase  (n-C18:0), EC 6.2.1.20
   Acyl carrier protein + ATP + Octadecanoate (n-C18:0) -> AMP + Octadecanoyl-ACP (n-C18:0ACP) + Diphosphate  (cytosol)

41. Acyl-[acyl-carrier-protein] synthetase  (n-C12:0), EC 6.2.1.
   Acyl carrier protein + ATP + Dodecanoate (n-C12:0) -> AMP + Dodecanoyl-ACP (n-C12:0ACP) + Diphosphate  (cytosol)

42. Acyl-[acyl-carrier-protein] synthetase  (n-C10:0), EC 6.2.1.20
   Acyl carrier protein + ATP + Decanoate (n-C10:0) -> AMP + Decanoyl-ACP (n-C10:0ACP) + Diphosphate  (cytosol)

43. Trans-2-decenoyl-ACP isomerase
   Trans-Dec-2-enoyl-[acyl-carrier protein] <-> Cis-dec-3-enoyl-[acyl-carrier protein] (n-C10:1)  (cytosol)
   Genes: fabZ

44. 3-oxoacyl-[acyl-carrier-protein] synthase (n-C12:1), EC 2.3.1.41
   Cis-dec-3-enoyl-[acyl-carrier protein] (n-C10:1) + H+ + Malonyl-[acyl-carrier protein] -> 3-oxo-cis-dodec-5-enoyl-[acyl-carrier protein] + Acyl carrier protein + CO2  (cytosol)
   Genes: fabF or QRX23_RS03165 or WP_002828912.1

45. 3-oxoacyl-[acyl-carrier-protein] reductase (n-C12:1), EC 1.1.1.100
   3-oxo-cis-dodec-5-enoyl-[acyl-carrier protein] + H+ + Nicotinamide adenine dinucleotide phosphate - reduced -> (R)-3-hydroxy-cis-dodec-5-enoyl-[acyl-carrier protein] + Nicotinamide adenine dinucleotide phosphate  (cytosol)
   Genes: WP_002827595.1 or WP_002828047.1

46. 3-hydroxyacyl-[acyl-carrier-protein] dehydratase (n-C12:1), EC 4.2.1.61
   (R)-3-hydroxy-cis-dodec-5-enoyl-[acyl-carrier protein] -> H2O + Trans-3-cis-5-dodecenoyl-[acyl-carrier protein]  (cytosol)
   Genes: fabZ or fabZ

47. Enoyl-[acyl-carrier-protein] reductase (NADH) (n-C12:1), EC 1.3.1.9
   H+ + Nicotinamide adenine dinucleotide - reduced + Trans-3-cis-5-dodecenoyl-[acyl-carrier protein] -> Cis-dodec-5-enoyl-[acyl-carrier protein] (n-C12:1) + Nicotinamide adenine dinucleotide  (cytosol)
   Genes: WP_002827597.1

48. 3-oxoacyl-[acyl-carrier-protein] synthase (n-C14:1), EC 2.3.1.41
   Cis-dodec-5-enoyl-[acyl-carrier protein] (n-C12:1) + H+ + Malonyl-[acyl-carrier protein] -> 3-oxo-cis-myristol-7-eoyl-[acyl-carrier protein] + Acyl carrier protein + CO2  (cytosol)
   Genes: fabF or QRX23_RS03165 or WP_002828912.1

49. 3-oxoacyl-[acyl-carrier-protein] reductase (n-C14:1), EC 1.1.1.100
   3-oxo-cis-myristol-7-eoyl-[acyl-carrier protein] + H+ + Nicotinamide adenine dinucleotide phosphate - reduced -> (R)-3-hydroxy-cis-myristol-7-eoyl-[acyl-carrier protein] + Nicotinamide adenine dinucleotide phosphate  (cytosol)
   Genes: WP_002827595.1 or WP_002828047.1

50. 3-hydroxyacyl-[acyl-carrier-protein] dehydratase (n-C14:1), EC 4.2.1.61
   (R)-3-hydroxy-cis-myristol-7-eoyl-[acyl-carrier protein] -> H2O + Trans-3-cis-7-myristoleoyl-[acyl-carrier protein]  (cytosol)
   Genes: fabZ or fabZ

51. Enoyl-[acyl-carrier-protein] reductase (NADH) (n-C14:1), EC 1.3.1.9
   H+ + Nicotinamide adenine dinucleotide - reduced + Trans-3-cis-7-myristoleoyl-[acyl-carrier protein] -> Nicotinamide adenine dinucleotide + Cis-tetradec-7-enoyl-[acyl-carrier protein] (n-C14:1)  (cytosol)
   Genes: WP_002827597.1

52. 3-oxoacyl-[acyl-carrier-protein] synthase (n-C16:1), EC 2.3.1.41
   H+ + Malonyl-[acyl-carrier protein] + Cis-tetradec-7-enoyl-[acyl-carrier protein] (n-C14:1) -> 3-oxo-cis-palm-9-eoyl-[acyl-carrier protein] + Acyl carrier protein + CO2  (cytosol)
   Genes: fabF or QRX23_RS03165 or WP_002828912.1

53. 3-oxoacyl-[acyl-carrier-protein] reductase (n-C16:1), EC 1.1.1.100
   3-oxo-cis-palm-9-eoyl-[acyl-carrier protein] + H+ + Nicotinamide adenine dinucleotide phosphate - reduced -> (R)-3-hydroxy-cis-palm-9-eoyl-[acyl-carrier protein] + Nicotinamide adenine dinucleotide phosphate  (cytosol)
   Genes: WP_002827595.1 or WP_002828047.1

54. 3-hydroxyacyl-[acyl-carrier-protein] dehydratase (n-C16:1), EC 4.2.1.61
   (R)-3-hydroxy-cis-palm-9-eoyl-[acyl-carrier protein] -> H2O + Trans-3-cis-9-palmitoleoyl-[acyl-carrier protein]  (cytosol)
   Genes: fabZ or fabZ

55. Enoyl-[acyl-carrier-protein] reductase (NADH) (n-C16:1), EC 1.3.1.9
   H+ + Nicotinamide adenine dinucleotide - reduced + Trans-3-cis-9-palmitoleoyl-[acyl-carrier protein] -> Cis-hexadec-9-enoyl-[acyl-carrier protein] (n-C16:1) + Nicotinamide adenine dinucleotide  (cytosol)
   Genes: WP_002827597.1

56. D-alanine-D-alanine ligase (reversible), EC 6.3.2.4
   2 D-Alanine + ATP <-> ADP + D-Alanyl-D-alanine + H+ + Phosphate  (cytosol)
   Genes: QRX23_RS07115

57. UDP-N-acetylmuramoyl-L-alanyl-D-glutamyl-meso-2,6-diaminopimeloyl-D-alanyl-D-alanine synthetase, EC 6.3.2.10
   D-Alanyl-D-alanine + ATP + UDP-N-acetylmuramoyl-L-alanyl-D-gamma-glutamyl-meso-2,6-diaminopimelate -> ADP + H+ + Phosphate + UDP-N-acetylmuramoyl-L-alanyl-D-glutamyl-meso-2,6-diaminopimeloyl-D-alanyl-D-alanine  (cytosol)
   Genes: WP_002828630.1

58. Phospho-N-acetylmuramoyl-pentapeptide-transferase (meso-2,6-diaminopimelate), EC 2.7.8.13
   Undecaprenyl phosphate + UDP-N-acetylmuramoyl-L-alanyl-D-glutamyl-meso-2,6-diaminopimeloyl-D-alanyl-D-alanine -> Undecaprenyl-diphospho-N-acetylmuramoyl-L-alanyl-D-glutamyl-meso-2,6-diaminopimeloyl-D-alanyl-D-alanine + UMP  (cytosol)
   Genes: WP_002828548.1

59. UDP-N-acetylglucosamine-N-acetylmuramyl-(pentapeptide)pyrophosphoryl-undecaprenol N-acetylglucosamine transferase, EC 2.4.1.227
   UDP-N-acetyl-D-glucosamine + Undecaprenyl-diphospho-N-acetylmuramoyl-L-alanyl-D-glutamyl-meso-2,6-diaminopimeloyl-D-alanyl-D-alanine -> H+ + Undecaprenyl-diphospho-N-acetylmuramoyl-(N-acetylglucosamine)-L-ala-D-glu-meso-2,6-diaminopimeloyl-D-ala-D-ala + UDP  (cytosol)
   Genes: WP_002828546.1

60. Fatty-acid-CoA thioesterase (decanoate), EC 3.1.2.2
   Decanoyl-CoA (n-C10:0CoA) + H2O -> Coenzyme A + Decanoate (n-C10:0) + H+  (cytosol)

61. Fatty-acid-CoA thioesterase (tetradecanoate), EC 3.1.2.2
   H2O + Tetradecanoyl-CoA (n-C14:0CoA) -> Coenzyme A + H+ + Tetradecanoate (n-C14:0)  (cytosol)

62. Fatty-acid-CoA ligase (hexadecenoate transport via vectoral Co-A coupling)
   ATP [cytosol] + Coenzyme A [cytosol] + H+ [periplasm] + Hexadecenoate (n-C16:1) [periplasm] -> AMP [cytosol] + H+ [cytosol] + Hexadecenoyl-CoA (n-C16:1CoA) [cytosol] + Diphosphate [cytosol]

63. Fatty-acid-CoA thioesterase (hexadecenoate)
   H2O + Hexadecenoyl-CoA (n-C16:1CoA) -> Coenzyme A + H+ + Hexadecenoate (n-C16:1)  (cytosol)

64. Fatty-acid-CoA ligase (octadecanoate transport via vectoral Co-A coupling)
   ATP [cytosol] + Coenzyme A [cytosol] + H+ [periplasm] + Octadecanoate (n-C18:0) [periplasm] -> AMP [cytosol] + H+ [cytosol] + Diphosphate [cytosol] + Stearoyl-CoA (n-C18:0CoA) [cytosol]

65. Glucosamine-1-phosphate N-acetyltransferase, EC 2.3.1.157
   Acetyl-CoA + D-Glucosamine 1-phosphate -> N-Acetyl-D-glucosamine 1-phosphate + Coenzyme A + H+  (cytosol)
   Genes: WP_002828742.1

66. UDP-N-acetylglucosamine diphosphorylase, EC 2.7.7.23
   N-Acetyl-D-glucosamine 1-phosphate + H+ + UTP -> Diphosphate + UDP-N-acetyl-D-glucosamine  (cytosol)
   Genes: WP_002828742.1

67. UDP-N-acetylglucosamine 1-carboxyvinyltransferase, EC 2.5.1.7
   Phosphoenolpyruvate + UDP-N-acetyl-D-glucosamine -> Phosphate + UDP-N-acetyl-3-O-(1-carboxyvinyl)-D-glucosamine  (cytosol)
   Genes: WP_002828708.1

68. UDP-N-acetylenolpyruvoylglucosamine reductase, EC 1.3.1.98
   H+ + Nicotinamide adenine dinucleotide phosphate - reduced + UDP-N-acetyl-3-O-(1-carboxyvinyl)-D-glucosamine -> Nicotinamide adenine dinucleotide phosphate + UDP-N-acetylmuramate  (cytosol)
   Genes: WP_002828884.1

69. UDP-N-acetylmuramoyl-L-alanine synthetase, EC 6.3.2.8
   L-Alanine + ATP + UDP-N-acetylmuramate -> ADP + H+ + Phosphate + UDP-N-acetylmuramoyl-L-alanine  (cytosol)
   Genes: WP_040760084.1

70. UDP-N-acetylmuramoyl-L-alanyl-D-glutamate synthetase, EC 6.3.2.9
   ATP + D-Glutamate + UDP-N-acetylmuramoyl-L-alanine -> ADP + H+ + Phosphate + UDP-N-acetylmuramoyl-L-alanyl-D-glutamate  (cytosol)
   Genes: WP_002828547.1

71. UDP-N-acetylmuramoyl-L-alanyl-D-glutamyl-meso-2,6-diaminopimelate synthetase, EC 6.3.2.13
   Meso-2,6-Diaminoheptanedioate + ATP + UDP-N-acetylmuramoyl-L-alanyl-D-glutamate -> ADP + H+ + Phosphate + UDP-N-acetylmuramoyl-L-alanyl-D-gamma-glutamyl-meso-2,6-diaminopimelate  (cytosol)
   Genes: WP_040760290.1 or WP_040760559.1

72. UTP-glucose-1-phosphate uridylyltransferase (irreversible), EC 2.7.7.9
   D-Glucose 1-phosphate + H+ + UTP -> Diphosphate + UDPglucose  (cytosol)
   Genes: WP_002828915.1

73. Glutamine-fructose-6-phosphate transaminase, EC 2.6.1.16
   D-Fructose 6-phosphate + L-Glutamine -> D-Glucosamine 6-phosphate + L-Glutamate  (cytosol)
   Genes: WP_002827383.1

74. Phosphoglucosamine mutase, EC 5.4.2.10
   D-Glucosamine 1-phosphate <-> D-Glucosamine 6-phosphate  (cytosol)
   Genes: WP_002828880.1

75. Glutamate racemase, EC 5.1.1.3
   D-Glutamate <-> L-Glutamate  (cytosol)
   Genes: WP_002826974.1

76. Myo-inositol 1-phosphatase, EC 3.1.3.25
   H2O + 1D-myo-Inositol 1-phosphate -> Myo-Inositol + Phosphate  (cytosol)
   Genes: WP_002827029.1

77. Murein polymerizing transglycosylase
   2 Undecaprenyl-diphospho-N-acetylmuramoyl-(N-acetylglucosamine)-L-ala-D-glu-meso-2,6-diaminopimeloyl-D-ala-D-ala -> 2 H+ + Two linked disacharide pentapeptide murein units (uncrosslinked, middle of chain) + 2 Undecaprenyl diphosphate  (extracellular space)
   Genes: WP_040760429.1

78. Murein crosslinking transpeptidase 1A:(A2pm->D-ala) (periplasm)
   Two linked disacharide pentapeptide murein units (uncrosslinked, middle of chain) -> D-Alanine + Two disacharide linked murein units, pentapeptide crosslinked tetrapeptide (A2pm->D-ala) (middle of chain)  (extracellular space)
   Genes: WP_040760429.1

79. Murein crosslinking transpeptidase 1B:(A2pm->A2pm) (periplasm)
   Two linked disacharide pentapeptide murein units (uncrosslinked, middle of chain) -> D-Alanyl-D-alanine + Two disacharide linked murein units, pentapeptide corsslinked tripeptide (A2pm->A2pm) (middle of chain)  (extracellular space)
   Genes: WP_040760429.1

80. Murein polymerizing transglycosylase 2 (three linked units)
   Two linked disacharide pentapeptide murein units (uncrosslinked, middle of chain) + Undecaprenyl-diphospho-N-acetylmuramoyl-(N-acetylglucosamine)-L-ala-D-glu-meso-2,6-diaminopimeloyl-D-ala-D-ala -> H+ + Three linked disacharide pentapeptide murein units (uncrosslinked, middle of chain) + Undecaprenyl diphosphate  (extracellular space)
   Genes: WP_040760429.1

81. Murein crosslinking transpeptidase 1A:(A2pm->D-ala) (periplasm)
   Three linked disacharide pentapeptide murein units (uncrosslinked, middle of chain) -> 2 D-Alanine + Three disacharide linked murein units (pentapeptide crosslinked tetrapeptide (A2pm->D-ala) tetrapeptide corsslinked tetrapeptide (A2pm->D-ala)) (middle of chain)  (extracellular space)
   Genes: WP_040760429.1

82. Undecaprenyl-diphosphatase (periplasm)
   H2O + Undecaprenyl diphosphate -> H+ + Phosphate + Undecaprenyl phosphate  (extracellular space)
   Genes: WP_002828955.1

83. Undecaprenyl-diphosphatase
   H2O + Undecaprenyl diphosphate -> H+ + Phosphate + Undecaprenyl phosphate  (cytosol)
   Genes: WP_002828204.1 or WP_002828955.1

Genes: fabZ, WP_002827595.1, WP_002828047.1, fabF, QRX23_RS03165, WP_002828912.1, QRX23_RS07115, WP_002827597.1, WP_002828742.1, WP_002828915.1, WP_002827383.1, WP_002826974.1, WP_040760429.1, WP_002827029.1, WP_002828548.1, WP_002828880.1, WP_040760290.1, WP_040760559.1, WP_002828708.1, WP_002828546.1, WP_002828547.1, WP_040760084.1, WP_002828884.1, WP_002828204.1, WP_002828955.1, WP_002828630.1

Subsystem: Cell Envelope Biosynthesis